One subsystem of The Consensus Genome-Scale Metabolic Model of Yeast (hongzhonglu/digital_cell_course), a genome-scale metabolic model of Saccharomyces cerevisiae S288C: 16 reactions and 21 genes.

- 2-deoxy-D-ribose + ATP → 2-deoxy-D-ribose 5-phosphate + ADP + H+ in the cytoplasm. deoxyribokinase (EC 2.7.1.15), encoded by RBK1 [YCR036W].
- D-glucose 6-phosphate ⇌ D-glucose 1-phosphate in the cytoplasm. phosphoglucomutase (EC 5.4.2.2), encoded by PGM2 [YMR105C] or PGM1 [YKL127W]. PMID 18042468, 8119301.
- alpha-D-ribose 1-phosphate(2-) ⇌ ribose-5-phosphate in the cytoplasm. phosphopentomutase (EC 5.4.2.2, 5.4.2.7), encoded by PGM1 [YKL127W] or PGM2 [YMR105C] or PRM15 [YMR278W].
- ATP + ribose-5-phosphate → AMP + H+ + PRPP in the cytoplasm. phosphoribosylpyrophosphate synthetase (EC 2.7.6.1), encoded by (PRS1 [YKL181W] and PRS2 [YER099C]) or (PRS1 [YKL181W] and PRS3 [YHL011C]) or (PRS1 [YKL181W] and PRS4 [YBL068W]) or (PRS2 [YER099C] and PRS5 [YOL061W]) or (PRS4 [YBL068W] and PRS5 [YOL061W]). PMID 10212224.
- D-ribulose 5-phosphate ⇌ ribose-5-phosphate in the cytoplasm. ribose-5-phosphate isomerase (EC 5.3.1.6), encoded by RKI1 [YOR095C]. PMID 9763699.
- D-xylulose 5-phosphate + ribose-5-phosphate ⇌ glyceraldehyde 3-phosphate + sedoheptulose 7-phosphate in the cytoplasm. transketolase 1 (EC 2.2.1.1), encoded by TKL2 [YBR117C] or TKL1 [YPR074C]. PMID 8268320.
- glyceraldehyde 3-phosphate + sedoheptulose 7-phosphate ⇌ D-erythrose 4-phosphate + D-fructose 6-phosphate in the cytoplasm. transaldolase (EC 2.2.1.2), encoded by NQM1 [YGR043C] or TAL1 [YLR354C]. PMID 8300619.
- D-erythrose 4-phosphate + D-xylulose 5-phosphate ⇌ D-fructose 6-phosphate + glyceraldehyde 3-phosphate in the cytoplasm. transketolase 2 (EC 2.2.1.1), encoded by TKL2 [YBR117C] or TKL1 [YPR074C].
- ATP + D-ribose → ADP + H+ + ribose-5-phosphate in the cytoplasm. ribokinase (EC 2.7.1.15), encoded by RBK1 [YCR036W]. PMID 1964349. KEGG ID curated (PR #220)
- H+ + NADPH + 5-dehydro-D-gluconate → NADP(+) + D-gluconate in the cytoplasm. D-Gluconate:NADP+ 5-oxidoreductase (EC 1.1.1.-, 1.1.1.69), no gene assigned. added after the Biolog update (PR #149); rhea:23936;5-dehydro-D-gluconate_C Source
- D-glucose 6-phosphate + NADP(+) → 6-O-phosphono-D-glucono-1,5-lactone + H+ + NADPH in the cytoplasm. glucose 6-phosphate dehydrogenase (EC 1.1.1.49), encoded by ZWF1 [YNL241C]. PMID 2269430.
- 6-O-phosphono-D-glucono-1,5-lactone + H2O → 6-phospho-D-gluconate + H+ in the cytoplasm. 6-phosphogluconolactonase (EC 3.1.1.31), encoded by SOL4 [YGR248W] or SOL3 [YHR163W]. PMID 14454532.
- 6-phospho-D-gluconate + NADP(+) → CO2 + D-ribulose 5-phosphate + NADPH in the cytoplasm. phosphogluconate dehydrogenase (EC 1.1.1.44), encoded by GND2 [YGR256W] or GND1 [YHR183W]. PMID 24626.
- D-ribulose 5-phosphate ⇌ D-xylulose 5-phosphate in the cytoplasm. ribulose 5-phosphate 3-epimerase (EC 5.1.3.1), encoded by RPE1 [YJL121C]. PMID 9032985.
- ATP + D-gluconate ⇌ 6-phospho-D-gluconate + ADP + H+ in the cytoplasm. ATP:D-Gluconate 6-phosphotransferase (EC 2.7.1.12), encoded by YDR248C. added after new annotation (PR #142)
- 6-phospho-D-gluconate + H2O → phosphate + D-gluconate in the cytoplasm. 6-phosphogluconate phosphatase (EC 3.1.3.-, 3.1.3.2, 3.1.3.29), no gene assigned. metabolites observed in metabolomics data (PR #156) | model.S(610,3928) curated (PR #222)

Genes: SOL4, SOL3, RBK1, ZWF1, PGM2, PGM1, GND2, GND1, PRM15, PRS1, PRS2, PRS3, PRS4, PRS5, RKI1, RPE1, NQM1, TAL1, TKL2, TKL1, YDR248C

Subsystem: Pentose phosphate pathway